One subsystem of AGORA2 Escherichia coli KTE72, a genome-scale metabolic model of Escherichia coli KTE72, version 2.01: 29 reactions and 57 genes.

reaction | equation | compartment | EC | gene rule | PMID
alpha-D-mannosyl-3-phosphoglycerate phosphohydrolase | 2-(alpha-D-Mannosyl)-3-phosphoglycerate + H2O ⇌ H+ + 2(alpha-D-Mannosyl)-D-glycerate + phosphate | cytosol | - | WP_001313671.1 | -
D-Fructose 2-phosphate phosphatase | beta-D-Fructose 2-phosphate + H2O ⇌ D-Fructose + H+ + phosphate | cytosol | - | WP_001350296.1 | -
Hexokinase (D-Fructose:ATP) | ATP + D-Fructose → ADP + D-Fructose 6-phosphate + H+ | cytosol | 2.7.1.1, 2.7.1.4 | - | -
ADP:D-fructose-6-phosphate 1-phosphotransferase | ADP + D-Fructose 6-phosphate ⇌ AMP + D-Fructose 1,6-bisphosphate + H+ | cytosol | - | A1UG_RS01185 or WP_000196715.1 or WP_001361088.1 | -
mannitol-1-phosphate 5-dehydrogenase | D-Mannitol 1-phosphate + NAD+ ⇌ D-Fructose 6-phosphate + H+ + NADH | cytosol | 1.1.1.17 | (WP_001350425.1 or WP_071589353.1 or A1UG_RS01960 or WP_071526771.1) or (WP_071589353.1 or WP_001350425.1 or WP_071526771.1 or A1UG_RS01960) | -
Mannose-6-Phosphate Isomerase | D-Mannose 6-phosphate ⇌ D-Fructose 6-phosphate | cytosol | 5.3.1.8 | A1UG_RS10595 or WP_001518624.1 or A1UG_RS13120 | -
sorbitol-6-phosphate dehydrogenase | NAD+ + D-Sorbitol 6-phosphate ⇌ D-Fructose 6-phosphate + H+ + NADH | cytosol | 1.1.1.140 | (WP_001195407.1 or A1UG_RS06585 or A1UG_RS22650) or (A1UG_RS22650 or A1UG_RS06585 or WP_001195407.1) | -
Ketohexokinase | ATP + D-Fructose → ADP + D-Fructose 1-phosphate + H+ | cytosol | 2.7.1.3 | A1UG_RS22905 | -
D-Fructose 1-Phosphate D-Glyceraldehyde-3-Phosphate-Lyase | D-Fructose 1-phosphate ⇌ Dihydroxyacetone phosphate + D-Glyceraldehyde | cytosol | 4.1.2.13 | A1UG_RS05480 or WP_000440772.1 | -
L-fuculose 1-phosphate aldolase | L-Fuculose 1-phosphate ⇌ Dihydroxyacetone phosphate + (S)-lactaldehyde | cytosol | 4.1.2.17 | A1UG_RS06110 or A1UG_RS04315 | -
Rhamnulose-1-phosphate aldolase | L-Rhamnulose 1-phosphate ⇌ Dihydroxyacetone phosphate + (S)-lactaldehyde | cytosol | 4.1.2.19 | A1UG_RS00375 or WP_001179744.1 | -
Triokinase | ATP + D-Glyceraldehyde → ADP + Glyceraldehyde 3-phosphate + H+ | cytosol | 2.7.1.28 | A1UG_RS18480 or WP_001350199.1 | -
xylose isomerase | D-glucose ⇌ D-Fructose | cytosol | 5.3.1.5 | (A1UG_RS02105 or WP_001149592.1) or (A1UG_RS22625 or WP_000789981.1) | -
ATP:erythritol 4-phosphotransferase | ATP + Erythritol ⇌ ADP + D-Erythritol 4-phosphate | cytosol | - | A1UG_RS00260 or WP_000136804.1 | -
Fructose-2, 6-Bisphosphate 2-Phosphatase | beta-D-fructofuranose 2,6-bisphosphate(4-) + H2O → D-Fructose 6-phosphate + phosphate | cytosol | 3.1.3.46 | A1UG_RS18635 or A1UG_RS00165 or A1UG_RS00175 or A1UG_RS00180 | -
L-fucose isomerase | L-fucose ⇌ L-fuculose | cytosol | 5.3.1.25 | A1UG_RS06100 or WP_000724161.1 | -
L-fuculokinase | ATP + L-fuculose → ADP + L-Fuculose 1-phosphate + H+ | cytosol | 2.7.1.51 | (A1UG_RS06095 or WP_001350149.1) or WP_001171700.1 | -
Fucokinase | ATP + L-fucose → ADP + L-Fucose 1-phosphate + H+ | cytosol | 2.7.1.52 | A1UG_RS10045 or WP_000091263.1 | -
Hexokinase (D-Mannose:ATP) | ATP + D-Mannose → ADP + H+ + D-Mannose 6-phosphate | cytosol | 2.7.1.1, 2.7.1.7 | - | -
Phosphomannomutase | D-Mannose 1-phosphate ⇌ D-Mannose 6-phosphate | cytosol | 5.4.2.8 | A1UG_RS10600 | -
Mannose-1-Phosphate Guanylyltransferase (GDP) | GDP + H+ + D-Mannose 1-phosphate → GDP-alpha-D-mannose(2-) + phosphate | cytosol | 2.7.7.22 | A1UG_RS10595 or A1UG_RS10595 | -
GDP-D-Mannose Dehydratase | GDP-alpha-D-mannose(2-) → GDP-4-dehydro-6-deoxy-alpha-D-mannose(2-) + H2O | cytosol | 4.2.1.47 | A1UG_RS10575 or WP_000048190.1 | -
GDP-L-Fucose Synthase | GDP-4-dehydro-6-deoxy-alpha-D-mannose(2-) + H+ + NADPH → GDP-L-fucose(2-) + NADP+ | cytosol | 1.1.1.271 | A1UG_RS10580 | -
Alpha-galactosidase (EC 3.2.1.22) | H2O + mannotriose (beta-1,4) ⇌ D-Galactose + Melibiose | cytosol | 3.2.1.22 | A1UG_RS21800 | -
mannitol 1 phosphatase | H2O + D-Mannitol 1-phosphate → D-Mannitol + phosphate | cytosol | - | A1UG_RS16455 | -
L-rhamnose isomerase | L-Rhamnose ⇌ L-Rhamnulose | cytosol | 5.3.1.14 | (A1UG_RS00370 or WP_001350266.1) or (WP_001350266.1 or A1UG_RS00370) | -
rhamnulokinase | ATP + L-Rhamnulose → ADP + H+ + L-Rhamnulose 1-phosphate | cytosol | 2.7.1.5 | A1UG_RS00365 or WP_000144110.1 | -
salicylaldehyde:NAD+ oxidoreductase | H2O + NAD+ + Salicylaldehyde ⇌ 2 H+ + NADH + Salicylic acid, o-Hydroxybenzoic acid | cytosol | - | WP_001289178.1 or A1UG_RS02780 or WP_000799949.1 | -
L-sorbose 1-phosphate reductase | NADPH + L-Sorbose 1-phosphate ⇌ NADP+ + D-Sorbitol 6-phosphate | cytosol | 1.1.1.- | A1UG_RS22675 or WP_000858555.1 or WP_000853185.1 | -

Subsystem: Fructose and mannose metabolism